One subsystem of Path2Models BMID000000142738, a genome-scale metabolic model of Ruminococcus obeum A2-162: 3 reactions and 2 genes.
The model assigns no subsystems; reactions are grouped by the KEGG pathway of their KEGG reaction, so a group may be only a fragment of its pathway. Arrows are two-way because the pipeline did not curate directions.

1. L-Valine:2-oxoglutarate aminotransferase, EC 2.6.1.42, 2.6.1.6
   3-methyl-2-oxobutanoate + L-glutamate ⇌ L-valine zwitterion + 2-oxoglutarate  (intracellular)
   Genes: CK5_02980 or CK5_23280

2. L-Isoleucine:2-oxoglutarate aminotransferase, EC 2.6.1.42, 2.6.1.67
   2-oxoglutarate + L-isoleucine zwitterion ⇌ (S)-3-methyl-2-oxovalerate + L-glutamate  (intracellular)
   Genes: CK5_02980

3. L-Leucine:2-oxoglutarate aminotransferase, EC 2.6.1.42, 2.6.1.6, 2.6.1.67
   4-methyl-2-oxopentanoate + L-glutamate ⇌ L-leucine zwitterion + 2-oxoglutarate  (intracellular)
   Genes: CK5_02980

Genes: CK5_02980, CK5_23280

Subsystem: Glucosinolate biosynthesis